Reactions with no subsystem in an organism or community that the file does not name (part 61 of 162)
Subsystem of consensus_com (YunliEricHsieh/IMIC), a genome-scale metabolic model of an organism or community that the file does not name. It holds 46886 reactions and 11786 genes.

15732. MNXR134919_c2_r
   MNXM5 + MNXM9654 → MNXM1 + MNXM738702 + MNXM9656  (cytosol_2)
   Genes: HLX44_RS05330

15733. MNXR111570_c2
   3 MNXM1 + 3 MNXM1106093 + MNXM987 → 3 MNXM13 + 4 MNXM727276 + MNXM5901  (cytosol_2)
   Genes: HLX44_RS00935

15734. MNXR134817_c2
   MNXM3 + MNXM727276 + MNXM3272 → MNXM11 + MNXM728294 + MNXM5744  (cytosol_2)
   Genes: HLX44_RS04150 or HLX44_RS04220 or HLX44_RS09055 or HLX44_RS14605 or HLX44_RS14965 or HLX44_RS19720

15735. MNXR136213_c2
   MNXM5744 + MNXM9622 → MNXM1 + MNXM727276 + MNXM6582  (cytosol_2)

15736. MNXR111571_c2
   3 MNXM1 + 3 MNXM1106093 + MNXM443 → 3 MNXM13 + 4 MNXM727276 + MNXM731843  (cytosol_2)
   Genes: HLX44_RS00935

15737. MNXR134818_c2
   MNXM3 + MNXM727276 + MNXM3273 → MNXM11 + MNXM728294 + MNXM5746  (cytosol_2)
   Genes: HLX44_RS04150 or HLX44_RS04220 or HLX44_RS09055 or HLX44_RS14605 or HLX44_RS14965 or HLX44_RS19720

15738. MNXR136215_c2
   MNXM5746 + MNXM9621 → MNXM1 + MNXM727276 + MNXM6581  (cytosol_2)

15739. MNXR111572_c2
   3 MNXM1 + 3 MNXM1106093 + MNXM406 → 3 MNXM13 + 4 MNXM727276 + MNXM5784  (cytosol_2)
   Genes: HLX44_RS00935

15740. MNXR134819_c2
   MNXM3 + MNXM727276 + MNXM4587 → MNXM11 + MNXM728294 + MNXM5742  (cytosol_2)
   Genes: HLX44_RS04150 or HLX44_RS04220 or HLX44_RS09055 or HLX44_RS14605 or HLX44_RS14965 or HLX44_RS19720

15741. MNXR136211_c2
   MNXM5742 + MNXM9603 → MNXM1 + MNXM727276 + MNXM6573  (cytosol_2)

15742. MNXR94943_c2
   MNXM1 + MNXM738702 + MNXM6837 → MNXM5 + MNXM5389  (cytosol_2)
   Genes: HLX44_RS07790

15743. MNXR94878_c2
   MNXM5389 → H2O + MNXM5959  (cytosol_2)
   Genes: HLX44_RS15835

15744. MNXR135778_c2
   MNXM1 + MNXM738702 + MNXM5959 → MNXM5 + MNXM5679  (cytosol_2)
   Genes: HLX44_RS03590 or HLX44_RS20205

15745. MNXR135777_c2_r
   MNXM8 + MNXM5679 → MNXM1 + MNXM10 + MNXM5959  (cytosol_2)
   Genes: HLX44_RS03590

15746. MNXR109330_c2_r
   2 MNXM1 + MNXM10 + MNXM3479 → H2O + MNXM8 + MNXM2644  (cytosol_2)
   Genes: HLX44_RS00445 or HLX44_RS05085 or HLX44_RS04540 or HLX44_RS14085 or HLX44_RS14805 or HLX44_RS16870 or HLX44_RS19465 or HLX44_RS21550 or HLX44_RS22855

15747. MNXR109330_c2
   H2O + MNXM8 + MNXM2644 → 2 MNXM1 + MNXM10 + MNXM3479  (cytosol_2)
   Genes: HLX44_RS00445 or HLX44_RS05085 or HLX44_RS04540 or HLX44_RS14085 or HLX44_RS14805 or HLX44_RS16870 or HLX44_RS19465 or HLX44_RS21550 or HLX44_RS22855

15748. MNXR151007_c2_r
   MNXM1 + MNXM10 + MNXM734585 → MNXM8 + MNXM162429  (cytosol_2)
   Genes: HLX44_RS02065 or HLX44_RS04355

15749. MNXR151007_c2
   MNXM8 + MNXM162429 → MNXM1 + MNXM10 + MNXM734585  (cytosol_2)
   Genes: HLX44_RS02065 or HLX44_RS04355

15750. MNXR120888_c2_r
   MNXM1 + MNXM10 + MNXM29311 → MNXM8 + MNXM730407  (cytosol_2)
   Genes: HLX44_RS02065 or HLX44_RS04355

15751. MNXR120888_c2
   MNXM8 + MNXM730407 → MNXM1 + MNXM10 + MNXM29311  (cytosol_2)
   Genes: HLX44_RS02065 or HLX44_RS04355

15752. MNXR147627_c2_r
   MNXM1 + MNXM10 + MNXM727665 → MNXM8 + MNXM3413  (cytosol_2)
   Genes: HLX44_RS15430 or HLX44_RS13755

15753. MNXR147627_c2
   MNXM8 + MNXM3413 → MNXM1 + MNXM10 + MNXM727665  (cytosol_2)
   Genes: HLX44_RS15430 or HLX44_RS13755

15754. MNXR107038_c2_r
   MNXM1 + MNXM10 + MNXM728418 → MNXM8 + MNXM1105026  (cytosol_2)
   Genes: HLX44_RS04355 and HLX44_RS02065

15755. MNXR107038_c2
   MNXM8 + MNXM1105026 → MNXM1 + MNXM10 + MNXM728418  (cytosol_2)
   Genes: HLX44_RS04355 and HLX44_RS02065

15756. MNXR146428_c2_r
   2 MNXM1 + MNXM10 + MNXM740871 → MNXM8 + MNXM739345  (cytosol_2)
   Genes: HLX44_RS07930

15757. MNXR146428_c2
   MNXM8 + MNXM739345 → 2 MNXM1 + MNXM10 + MNXM740871  (cytosol_2)
   Genes: HLX44_RS07930

15758. MNXR152100_c2_r
   3 MNXM1 + 2 MNXM10 + MNXM1105744 → H2O + 2 MNXM8 + MNXM1101258  (cytosol_2)
   Genes: HLX44_RS09810

15759. MNXR152100_c2
   H2O + 2 MNXM8 + MNXM1101258 → 3 MNXM1 + 2 MNXM10 + MNXM1105744  (cytosol_2)
   Genes: HLX44_RS09810

15760. MNXR189125_c2_r
   MNXM1 + MNXM10 + MNXM1103447 + MNXM729302 → H2O + MNXM8 + MNXM728337  (cytosol_2)
   Genes: HLX44_RS18855

15761. MNXR189125_c2
   H2O + MNXM8 + MNXM728337 → MNXM1 + MNXM10 + MNXM1103447 + MNXM729302  (cytosol_2)
   Genes: HLX44_RS18855

15762. MNXR191144_c2_r
   MNXM1 + MNXM10 + MNXM729302 + MNXM404 → H2O + MNXM8 + MNXM1106761  (cytosol_2)
   Genes: HLX44_RS18855

15763. MNXR191144_c2
   H2O + MNXM8 + MNXM1106761 → MNXM1 + MNXM10 + MNXM729302 + MNXM404  (cytosol_2)
   Genes: HLX44_RS18855

15764. MNXR135711_c2
   MNXM1 + MNXM731940 + MNXM5086 → MNXM13 + MNXM740696 + MNXM6837  (cytosol_2)
   Genes: HLX44_RS03785 or HLX44_RS13355

15765. MNXR135716_c2
   MNXM3 + MNXM740696 + MNXM83847 → 2 MNXM1 + MNXM11 + MNXM728294 + MNXM1469  (cytosol_2)
   Genes: HLX44_RS07785

15766. MNXR135725_c2
   MNXM91053 + MNXM1469 → MNXM90512 + MNXM740696  (cytosol_2)

15767. MNXR135721_c2
   MNXM3 + MNXM1043 + MNXM740696 → MNXM1 + MNXM11 + MNXM728294 + MNXM728618  (cytosol_2)
   Genes: HLX44_RS07785

15768. MNXR135724_c2
   MNXM1 + MNXM1103432 + MNXM726235 → MNXM90509 + MNXM740696  (cytosol_2)

15769. MNXR151279_c2_r
   MNXM740696 + MNXM737416 → MNXM1 + MNXM728548 + MNXM734522  (cytosol_2)

15770. MNXR151279_c2
   MNXM1 + MNXM728548 + MNXM734522 → MNXM740696 + MNXM737416  (cytosol_2)

15771. MNXR153303_c2
   MNXM1103718 + MNXM737416 → MNXM1 + MNXM11 + MNXM736330  (cytosol_2)
   Genes: HLX44_RS07475

15772. MNXR135780_c2
   MNXM1 + MNXM738702 + MNXM5960 → MNXM5 + MNXM1469  (cytosol_2)
   Genes: HLX44_RS03590 or HLX44_RS20205

15773. MNXR135826_c2
   2 MNXM1 + MNXM66 + MNXM1469 → MNXM91053 + MNXM740696  (cytosol_2)
   Genes: HLX44_RS07785

15774. MNXR135844_c2
   H2O + MNXM91053 → 2 MNXM1 + MNXM66 + MNXM83847  (cytosol_2)
   Genes: HLX44_RS08870

15775. MNXR135782_c2
   MNXM1 + MNXM738702 + MNXM728711 → MNXM5 + MNXM728537  (cytosol_2)
   Genes: HLX44_RS03590 or HLX44_RS20205

15776. MNXR134882_c2_r
   MNXM5 + MNXM10326 → MNXM1 + MNXM738702 + MNXM10327  (cytosol_2)
   Genes: HLX44_RS05330

15777. MNXR134882_c2
   MNXM1 + MNXM738702 + MNXM10327 → MNXM5 + MNXM10326  (cytosol_2)
   Genes: HLX44_RS05330

15778. MNXR134886_c2_r
   MNXM5 + MNXM10422 → MNXM1 + MNXM738702 + MNXM10423  (cytosol_2)
   Genes: HLX44_RS05330

15779. MNXR134886_c2
   MNXM1 + MNXM738702 + MNXM10423 → MNXM5 + MNXM10422  (cytosol_2)
   Genes: HLX44_RS05330

15780. MNXR134887_c2
   MNXM10422 → H2O + MNXM8210  (cytosol_2)
   Genes: HLX44_RS05170 and HLX44_RS15835

15781. MNXR134887_c2_r
   H2O + MNXM8210 → MNXM10422  (cytosol_2)
   Genes: HLX44_RS05170 and HLX44_RS15835

15782. MNXR134927_c2_r
   MNXM5 + MNXM9699 → MNXM1 + MNXM738702 + MNXM9701  (cytosol_2)
   Genes: HLX44_RS05330

15783. MNXR135784_c2
   MNXM1 + MNXM738702 + MNXM5961 → MNXM5 + MNXM162372  (cytosol_2)
   Genes: HLX44_RS03590 or HLX44_RS20205

15784. MNXR135783_c2_r
   MNXM8 + MNXM162372 → MNXM1 + MNXM10 + MNXM5961  (cytosol_2)
   Genes: HLX44_RS03590

15785. MNXR135788_c2
   MNXM1 + MNXM738702 + MNXM5958 → MNXM5 + MNXM728703  (cytosol_2)
   Genes: HLX44_RS03590 or HLX44_RS20205

15786. MNXR134861_c2_r
   MNXM5 + MNXM10368 → MNXM1 + MNXM738702 + MNXM10370  (cytosol_2)
   Genes: HLX44_RS05330

15787. MNXR134861_c2
   MNXM1 + MNXM738702 + MNXM10370 → MNXM5 + MNXM10368  (cytosol_2)
   Genes: HLX44_RS05330

15788. MNXR134862_c2
   MNXM10368 → H2O + MNXM8197  (cytosol_2)
   Genes: HLX44_RS05170 and HLX44_RS15835

15789. MNXR134862_c2_r
   H2O + MNXM8197 → MNXM10368  (cytosol_2)
   Genes: HLX44_RS05170 and HLX44_RS15835

15790. MNXR134873_c2_r
   MNXM5 + MNXM9682 → MNXM1 + MNXM738702 + MNXM9684  (cytosol_2)
   Genes: HLX44_RS05330

15791. MNXR145330_c2
   MNXM1 + MNXM1104266 + MNXM731940 → MNXM13 + MNXM727276 + MNXM727386  (cytosol_2)
   Genes: HLX44_RS03790 or HLX44_RS19760

15792. MNXR134820_c2
   MNXM3 + MNXM727276 + MNXM734130 → MNXM11 + MNXM728294 + MNXM5741  (cytosol_2)
   Genes: HLX44_RS04150 or HLX44_RS04220 or HLX44_RS09055 or HLX44_RS14605 or HLX44_RS14965 or HLX44_RS19720

15793. MNXR136210_c2
   MNXM5741 + MNXM9620 → MNXM1 + MNXM727276 + MNXM6580  (cytosol_2)

15794. MNXR135980_c2
   2 MNXM1 + MNXM92575 → MNXM13 + MNXM162980  (cytosol_2)
   Genes: HLX44_RS18655

15795. MNXR135981_c2
   2 MNXM1 + MNXM92581 → MNXM13 + MNXM162700  (cytosol_2)
   Genes: HLX44_RS18655

15796. MNXR135982_c2
   2 MNXM1 + MNXM92580 → MNXM13 + MNXM146608  (cytosol_2)
   Genes: HLX44_RS18655

15797. MNXR146145_c2
   2 MNXM1 + MNXM734049 → MNXM13 + MNXM32178  (cytosol_2)
   Genes: HLX44_RS18655

15798. MNXR135983_c2
   2 MNXM1 + MNXM92576 → MNXM13 + MNXM1945  (cytosol_2)
   Genes: HLX44_RS18655

15799. MNXR146147_c2
   2 MNXM1 + MNXM740002 → MNXM13 + MNXM733923  (cytosol_2)
   Genes: HLX44_RS18655

15800. MNXR135984_c2
   2 MNXM1 + MNXM92578 → MNXM13 + MNXM162770  (cytosol_2)
   Genes: HLX44_RS18655

15801. MNXR145814_c2
   2 H2O + MNXM1 + MNXM5613 → MNXM729302 + MNXM1105732  (cytosol_2)
   Genes: HLX44_RS15625

15802. MNXR137144_c2_r
   MNXM1105732 + MNXM142 → H2O + MNXM8264  (cytosol_2)
   Genes: HLX44_RS19035 or HLX44_RS06845 or HLX44_RS16675

15803. MNXR137144_c2
   H2O + MNXM8264 → MNXM1105732 + MNXM142  (cytosol_2)
   Genes: HLX44_RS19035 or HLX44_RS06845 or HLX44_RS16675

15804. MNXR146548_c2
   MNXM3 + MNXM142 + MNXM90883 → 2 MNXM1 + MNXM11 + MNXM728294 + MNXM741236  (cytosol_2)
   Genes: HLX44_RS08160

15805. MNXR136189_c2
   MNXM1 + MNXM91692 → MNXM13 + MNXM91271  (cytosol_2)
   Genes: HLX44_RS18655

15806. MNXR136209_c2
   MNXM1 + MNXM1104352 + MNXM734212 → MNXM727276 + MNXM737491  (cytosol_2)

15807. MNXR111670_c2
   MNXM727276 + MNXM733979 → MNXM1104266 + MNXM738155  (cytosol_2)
   Genes: HLX44_RS06400 and HLX44_RS13935

15808. MNXR111482_c2
   MNXM1104266 + MNXM731086 → MNXM727276 + MNXM731107  (cytosol_2)
   Genes: HLX44_RS06400 and HLX44_RS13935

15809. MNXR111674_c2
   MNXM727276 + MNXM738151 → MNXM1 + MNXM1104266 + MNXM1104459  (cytosol_2)
   Genes: HLX44_RS06400 and HLX44_RS13935

15810. MNXR111520_c2
   MNXM1104266 + MNXM1104405 → MNXM727276 + MNXM91783  (cytosol_2)
   Genes: HLX44_RS06400 and HLX44_RS13935

15811. MNXR190507_c2
   MNXM727276 + MNXM1104572 → MNXM1 + MNXM1104266 + MNXM1106160  (cytosol_2)
   Genes: HLX44_RS06400 and HLX44_RS13935

15812. MNXR111536_c2
   MNXM1104266 + MNXM1106061 → MNXM727276 + MNXM739237  (cytosol_2)
   Genes: HLX44_RS06400 and HLX44_RS13935

15813. MNXR191037_c2
   MNXM3 + MNXM727276 + MNXM750 → MNXM1 + MNXM11 + MNXM728294 + MNXM1093479  (cytosol_2)
   Genes: HLX44_RS04150 or HLX44_RS04220 or HLX44_RS09055 or HLX44_RS14605 or HLX44_RS14965 or HLX44_RS19720

15814. MNXR192681_c2
   MNXM1 + MNXM1106786 → MNXM13 + MNXM6673  (cytosol_2)
   Genes: HLX44_RS18655

15815. MNXR100560_c2
   MNXM1 + MNXM91071 → MNXM13 + MNXM6748  (cytosol_2)
   Genes: HLX44_RS18655

15816. MNXR189353_c2
   H2O + MNXM1 + MNXM1104781 → MNXM1105905  (cytosol_2)
   Genes: HLX44_RS14975 or HLX44_RS16330

15817. MNXR148109_c2
   H2O + MNXM1105905 → 2 MNXM1 + MNXM727276 + MNXM1105919  (cytosol_2)
   Genes: HLX44_RS16330

15818. MNXR146406_c2
   MNXM1 + MNXM20 + MNXM799 → MNXM13 + MNXM730932  (cytosol_2)
   Genes: HLX44_RS09070

15819. MNXR150169_c2
   MNXM730932 → MNXM23 + MNXM727528  (cytosol_2)
   Genes: HLX44_RS09065

15820. MNXR111785_c2
   H2O + MNXM1 + MNXM6115 → MNXM729302 + MNXM6908  (cytosol_2)
   Genes: HLX44_RS12845

15821. MNXR111786_c2
   MNXM9 + MNXM6908 → MNXM1993 + MNXM5554  (cytosol_2)
   Genes: HLX44_RS19595

15822. MNXR190472_c2
   MNXM1104453 + MNXM1993 → MNXM11 + MNXM6123  (cytosol_2)
   Genes: HLX44_RS07970

15823. MNXR111786_c2_r
   MNXM1993 + MNXM5554 → MNXM9 + MNXM6908  (cytosol_2)
   Genes: HLX44_RS19595

15824. MNXR107431_c2
   MNXM9 + MNXM730841 → MNXM1 + MNXM1103205 + MNXM1094080  (cytosol_2)
   Genes: HLX44_RS19595

15825. MNXR152890_c2
   H2O + 2 MNXM1 + MNXM7058 → MNXM13 + MNXM729302 + MNXM726453  (cytosol_2)
   Genes: HLX44_RS06610 or HLX44_RS17120

15826. MNXR109676_c2_r
   MNXM729302 + MNXM733673 → H2O + MNXM729985  (cytosol_2)
   Genes: HLX44_RS06610

15827. MNXR109676_c2
   H2O + MNXM729985 → MNXM729302 + MNXM733673  (cytosol_2)
   Genes: HLX44_RS06610

15828. MNXR113383_c2_r
   MNXM729302 + MNXM1104899 → H2O + MNXM1 + MNXM4998  (cytosol_2)
   Genes: HLX44_RS03625 and HLX44_RS11425

15829. MNXR111822_c2
   MNXM1 + MNXM738702 + MNXM735438 + MNXM2035 → H2O + MNXM5 + MNXM6155  (cytosol_2)
   Genes: HLX44_RS10380

15830. MNXR134877_c2_r
   MNXM5 + MNXM9698 → MNXM1 + MNXM738702 + MNXM9700  (cytosol_2)
   Genes: HLX44_RS05330

15831. MNXR111825_c2
   MNXM1 + MNXM738702 + MNXM735438 + MNXM4727 → H2O + MNXM5 + MNXM6109  (cytosol_2)
   Genes: HLX44_RS10380

15832. MNXR134894_c2_r
   MNXM5 + MNXM9670 → MNXM1 + MNXM738702 + MNXM9671  (cytosol_2)
   Genes: HLX44_RS05330

15833. MNXR111826_c2
   MNXM1 + MNXM738702 + MNXM735438 + MNXM2035 → H2O + MNXM5 + MNXM10668  (cytosol_2)
   Genes: HLX44_RS10380

15834. MNXR134902_c2_r
   MNXM5 + MNXM9706 → MNXM1 + MNXM738702 + MNXM9707  (cytosol_2)
   Genes: HLX44_RS05330

15835. MNXR111829_c2
   MNXM1 + MNXM738702 + MNXM735438 + MNXM4727 → H2O + MNXM5 + MNXM726455  (cytosol_2)
   Genes: HLX44_RS10380

15836. MNXR134890_c2_r
   MNXM5 + MNXM10474 → MNXM1 + MNXM738702 + MNXM10475  (cytosol_2)
   Genes: HLX44_RS05330

15837. MNXR134890_c2
   MNXM1 + MNXM738702 + MNXM10475 → MNXM5 + MNXM10474  (cytosol_2)
   Genes: HLX44_RS05330

15838. MNXR134891_c2
   MNXM10474 → H2O + MNXM8226  (cytosol_2)
   Genes: HLX44_RS05170 and HLX44_RS15835

15839. MNXR134891_c2_r
   H2O + MNXM8226 → MNXM10474  (cytosol_2)
   Genes: HLX44_RS05170 and HLX44_RS15835

15840. MNXR134911_c2_r
   MNXM5 + MNXM10367 → MNXM1 + MNXM738702 + MNXM10369  (cytosol_2)
   Genes: HLX44_RS05330

15841. MNXR134911_c2
   MNXM1 + MNXM738702 + MNXM10369 → MNXM5 + MNXM10367  (cytosol_2)
   Genes: HLX44_RS05330

15842. MNXR134865_c2_r
   MNXM5 + MNXM10446 → MNXM1 + MNXM738702 + MNXM10448  (cytosol_2)
   Genes: HLX44_RS05330

15843. MNXR134865_c2
   MNXM1 + MNXM738702 + MNXM10448 → MNXM5 + MNXM10446  (cytosol_2)
   Genes: HLX44_RS05330

15844. MNXR134857_c2_r
   MNXM5 + MNXM10217 → MNXM1 + MNXM738702 + MNXM10219  (cytosol_2)
   Genes: HLX44_RS05330

15845. MNXR134857_c2
   MNXM1 + MNXM738702 + MNXM10219 → MNXM5 + MNXM10217  (cytosol_2)
   Genes: HLX44_RS05330

15846. MNXR134869_c2_r
   MNXM5 + MNXM9653 → MNXM1 + MNXM738702 + MNXM9655  (cytosol_2)
   Genes: HLX44_RS05330

15847. MNXR111830_c2
   MNXM1 + MNXM738702 + MNXM735438 + MNXM147071 → H2O + MNXM5 + MNXM2945  (cytosol_2)
   Genes: HLX44_RS10380

15848. MNXR134923_c2_r
   MNXM5 + MNXM9683 → MNXM1 + MNXM738702 + MNXM9685  (cytosol_2)
   Genes: HLX44_RS05330

15849. MNXR111840_c2
   MNXM1 + MNXM738702 + MNXM735438 + MNXM5790 → H2O + MNXM5 + MNXM5541  (cytosol_2)
   Genes: HLX44_RS10380

15850. MNXR150752_c2_r
   MNXM5 + MNXM741742 → MNXM1 + MNXM738702 + MNXM725936  (cytosol_2)
   Genes: HLX44_RS07790

15851. MNXR101068_c2
   MNXM1 + MNXM738702 + MNXM735438 + MNXM91637 → H2O + MNXM5 + MNXM6814  (cytosol_2)
   Genes: HLX44_RS10380

15852. MNXR176056_c2_r
   MNXM5 + MNXM727159 → MNXM1 + MNXM738702 + MNXM727019  (cytosol_2)
   Genes: HLX44_RS03590

15853. MNXR111855_c2
   MNXM1 + MNXM738702 + MNXM735438 + MNXM5154 → H2O + MNXM5 + MNXM12566  (cytosol_2)
   Genes: HLX44_RS10380

15854. MNXR150756_c2_r
   MNXM5 + MNXM725916 → MNXM1 + MNXM738702 + MNXM725938  (cytosol_2)
   Genes: HLX44_RS07790 or HLX44_RS05330

15855. MNXR111856_c2
   MNXM1 + MNXM738702 + MNXM735438 + MNXM5154 → H2O + MNXM5 + MNXM9840  (cytosol_2)
   Genes: HLX44_RS10380

15856. MNXR114105_c2_r
   H2O + MNXM5 + MNXM6354 → MNXM738702 + MNXM735438 + MNXM741175  (cytosol_2)
   Genes: HLX44_RS03950

15857. MNXR154806_c2
   H2O + MNXM735438 + MNXM1108206 → MNXM729302 + MNXM732620 + MNXM46  (cytosol_2)
   Genes: HLX44_RS06985 or HLX44_RS10010

15858. MNXR192556_c2_r
   MNXM741173 + MNXM46 → MNXM20 + MNXM1108206  (cytosol_2)
   Genes: HLX44_RS01080

15859. MNXR96094_c2
   MNXM735438 + MNXM1108206 → MNXM1 + MNXM732620 + MNXM599  (cytosol_2)
   Genes: HLX44_RS10010

15860. MNXR111864_c2
   MNXM1 + MNXM738702 + MNXM735438 + MNXM5653 → H2O + MNXM5 + MNXM7147  (cytosol_2)
   Genes: HLX44_RS10380

15861. MNXR111865_c2
   MNXM1 + MNXM738702 + MNXM735438 + MNXM5653 → H2O + MNXM5 + MNXM6810  (cytosol_2)
   Genes: HLX44_RS10380

15862. MNXR111876_c2
   MNXM1 + MNXM738702 + MNXM735438 + MNXM3115 → H2O + MNXM5 + MNXM6891  (cytosol_2)
   Genes: HLX44_RS10380

15863. MNXR111877_c2
   MNXM1 + MNXM738702 + MNXM735438 + MNXM3115 → H2O + MNXM5 + MNXM6928  (cytosol_2)
   Genes: HLX44_RS10380

15864. MNXR111878_c2
   MNXM1 + MNXM738702 + MNXM735438 + MNXM3115 → H2O + MNXM5 + MNXM5527  (cytosol_2)
   Genes: HLX44_RS10380

15865. MNXR146275_c2
   MNXM1 + MNXM738702 + MNXM735438 + MNXM1107683 → H2O + MNXM5 + MNXM10629  (cytosol_2)
   Genes: HLX44_RS10380

15866. MNXR111936_c2
   MNXM1 + MNXM738702 + MNXM735438 + MNXM1107683 → H2O + MNXM5 + MNXM726414  (cytosol_2)
   Genes: HLX44_RS10380

15867. MNXR192028_c2
   MNXM1 + MNXM738702 + MNXM735438 + MNXM1107683 → H2O + MNXM5 + MNXM1107685  (cytosol_2)
   Genes: HLX44_RS10380

15868. MNXR148456_c2
   H2O + MNXM1 + MNXM734337 → MNXM741173 + MNXM726749  (cytosol_2)
   Genes: HLX44_RS03170

15869. MNXR149049_c2
   H2O + MNXM726749 → MNXM1 + MNXM29 + MNXM726965  (cytosol_2)
   Genes: HLX44_RS06845

15870. MNXR188902_c2
   2 MNXM1 + 2 MNXM738702 + MNXM617 → 2 MNXM5 + MNXM1103936  (cytosol_2)
   Genes: HLX44_RS00800 and HLX44_RS02480 or HLX44_RS10640 or HLX44_RS18100 or HLX44_RS19940

15871. MNXR144590_c2
   MNXM1103936 + MNXM740461 → MNXM729302 + MNXM1102150 + MNXM731218  (cytosol_2)
   Genes: HLX44_RS13230

15872. MNXR191201_c2
   MNXM1107623 + MNXM234 + MNXM1102150 → MNXM1 + MNXM1103936 + MNXM257 + MNXM1105928  (cytosol_2)
   Genes: HLX44_RS15540

15873. MNXR166698_c2
   2 MNXM1 + MNXM1103936 + MNXM1094915 → H2O + MNXM511 + MNXM1104522  (cytosol_2)
   Genes: HLX44_RS13610

15874. MNXR166698_c2_r
   H2O + MNXM511 + MNXM1104522 → 2 MNXM1 + MNXM1103936 + MNXM1094915  (cytosol_2)
   Genes: HLX44_RS13610

15875. MNXR165700_c2_r
   MNXM1 + MNXM1103936 + MNXM1094915 → MNXM1102376 + MNXM1104522  (cytosol_2)
   Genes: HLX44_RS13610

15876. MNXR188454_c2_r
   MNXM1 + MNXM1102376 → H2O + MNXM511  (cytosol_2)
   Genes: HLX44_RS00845 or HLX44_RS18960

15877. MNXR191201_c2_r
   MNXM1 + MNXM1103936 + MNXM257 + MNXM1105928 → MNXM1107623 + MNXM234 + MNXM1102150  (cytosol_2)
   Genes: HLX44_RS15540

15878. MNXR188117_c2_r
   H2O + MNXM29 + MNXM1102150 → MNXM1103936 + MNXM737787  (cytosol_2)
   Genes: HLX44_RS21500

15879. MNXR104348_c2
   MNXM737787 → MNXM694  (cytosol_2)
   Genes: HLX44_RS17445

15880. MNXR104338_c2
   MNXM694 → MNXM23 + MNXM729302  (cytosol_2)
   Genes: HLX44_RS17445

15881. MNXR104348_c2_r
   MNXM694 → MNXM737787  (cytosol_2)
   Genes: HLX44_RS17445

15882. MNXR146597_c2
   MNXM737787 + MNXM735090 → H2O + MNXM741553  (cytosol_2)
   Genes: HLX44_RS12495 or (HLX44_RS12495 and HLX44_RS13655)

15883. MNXR146599_c2
   MNXM20 + MNXM741553 → MNXM741173 + MNXM315  (cytosol_2)
   Genes: HLX44_RS17375

15884. MNXR151407_c2
   MNXM741664 + MNXM315 → MNXM741553 + MNXM730221  (cytosol_2)
   Genes: HLX44_RS17375

15885. MNXR126234_c2_r
   MNXM741173 + MNXM730221 → MNXM20 + MNXM741664  (cytosol_2)
   Genes: HLX44_RS01205 or HLX44_RS09370

15886. MNXR105000_c2
   MNXM20 + MNXM76 → MNXM741173 + MNXM153  (cytosol_2)
   Genes: HLX44_RS01205 or HLX44_RS09370

15887. MNXR189521_c2_r
   MNXM153 + MNXM728337 → MNXM1103447 + MNXM76  (cytosol_2)
   Genes: HLX44_RS17375

15888. MNXR136554_c2
   MNXM1103447 + MNXM741553 → MNXM728337 + MNXM315  (cytosol_2)
   Genes: HLX44_RS17375

15889. MNXR136556_c2
   MNXM76 + MNXM315 → MNXM741553 + MNXM153  (cytosol_2)
   Genes: HLX44_RS17375

15890. MNXR140524_c2_r
   MNXM153 + MNXM741664 → MNXM76 + MNXM730221  (cytosol_2)
   Genes: HLX44_RS17375

15891. MNXR189610_c2_r
   MNXM728337 + MNXM730221 → MNXM1103447 + MNXM741664  (cytosol_2)
   Genes: HLX44_RS17375

15892. MNXR189521_c2
   MNXM1103447 + MNXM76 → MNXM153 + MNXM728337  (cytosol_2)
   Genes: HLX44_RS17375

15893. MNXR136556_c2_r
   MNXM741553 + MNXM153 → MNXM76 + MNXM315  (cytosol_2)
   Genes: HLX44_RS17375

15894. MNXR146599_c2_r
   MNXM741173 + MNXM315 → MNXM20 + MNXM741553  (cytosol_2)
   Genes: HLX44_RS17375

15895. MNXR147024_c2
   MNXM20 + MNXM741175 → H2O + MNXM1 + MNXM741173 + MNXM1105060  (cytosol_2)
   Genes: HLX44_RS04820

15896. MNXR125514_c2
   H2O + MNXM1 + MNXM1104649 → MNXM10007  (cytosol_2)
   Genes: HLX44_RS14975 or HLX44_RS16330

15897. MNXR125514_c2_r
   MNXM10007 → H2O + MNXM1 + MNXM1104649  (cytosol_2)
   Genes: HLX44_RS14975 or HLX44_RS16330

15898. MNXR137622_c2
   12 MNXM1 + 8 MNXM738702 + 4 MNXM731940 + MNXM8756 → 4 H2O + 8 MNXM5 + 4 MNXM13 + 4 MNXM740696 + MNXM8748  (cytosol_2)
   Genes: HLX44_RS03785 or HLX44_RS13355

15899. MNXR137623_c2
   12 MNXM1 + 8 MNXM738702 + 4 MNXM731940 + MNXM7450 → 4 H2O + 8 MNXM5 + 4 MNXM13 + 4 MNXM740696 + MNXM8750  (cytosol_2)
   Genes: HLX44_RS03785 or HLX44_RS13355

15900. MNXR137624_c2
   15 MNXM1 + 10 MNXM738702 + 5 MNXM731940 + MNXM8603 → 5 H2O + 10 MNXM5 + 5 MNXM13 + 5 MNXM740696 + MNXM8998  (cytosol_2)
   Genes: HLX44_RS03785 or HLX44_RS13355

15901. MNXR137626_c2
   15 MNXM1 + 10 MNXM738702 + 5 MNXM731940 + MNXM8756 → 5 H2O + 10 MNXM5 + 5 MNXM13 + 5 MNXM740696 + MNXM8752  (cytosol_2)
   Genes: HLX44_RS03785 or HLX44_RS13355

15902. MNXR137628_c2
   18 MNXM1 + 12 MNXM738702 + 6 MNXM731940 + MNXM8603 → 6 H2O + 12 MNXM5 + 6 MNXM13 + 6 MNXM740696 + MNXM8708  (cytosol_2)
   Genes: HLX44_RS03785 or HLX44_RS13355

15903. MNXR191214_c2
   MNXM1 + 3 MNXM738702 + 4 MNXM735438 + 2 MNXM739527 → 4 H2O + 3 MNXM5 + 2 MNXM732471 + 2 MNXM1107903  (cytosol_2)
   Genes: HLX44_RS16725

15904. MNXR112547_c2_r
   MNXM26 + MNXM732471 → H2O + MNXM3314  (cytosol_2)

15905. MNXR112547_c2
   H2O + MNXM3314 → MNXM26 + MNXM732471  (cytosol_2)

15906. MNXR111669_c2_r
   MNXM26 + MNXM733979 → MNXM2078  (cytosol_2)
   Genes: HLX44_RS14620

15907. MNXR111669_c2
   MNXM2078 → MNXM26 + MNXM733979  (cytosol_2)
   Genes: HLX44_RS14620

15908. MNXR152863_c2_r
   MNXM1 + MNXM26 + MNXM732924 → MNXM418 + MNXM741486  (cytosol_2)
   Genes: HLX44_RS08610 or HLX44_RS10330 or HLX44_RS18195

15909. MNXR152866_c2
   MNXM1094289 + MNXM418 → MNXM1 + MNXM26 + MNXM732926  (cytosol_2)
   Genes: HLX44_RS08610 or HLX44_RS10330 or HLX44_RS18195

15910. MNXR112360_c2
   3 MNXM1 + MNXM2588 → MNXM5657  (cytosol_2)
   Genes: HLX44_RS10945

15911. MNXR112360_c2_r
   MNXM5657 → 3 MNXM1 + MNXM2588  (cytosol_2)
   Genes: HLX44_RS10945

15912. MNXR189763_c2
   MNXM1 + MNXM738702 + MNXM735438 + MNXM726122 → H2O + MNXM5 + MNXM1103693  (cytosol_2)
   Genes: HLX44_RS10585 or HLX44_RS13630 or HLX44_RS16790

15913. MNXR112236_c2
   2 MNXM1 + 2 MNXM738702 + 2 MNXM735438 + MNXM1103693 → 3 H2O + 2 MNXM5 + MNXM725963  (cytosol_2)
   Genes: HLX44_RS10585 or HLX44_RS13630 or HLX44_RS16790

15914. MNXR112235_c2
   2 MNXM1 + 2 MNXM738702 + 2 MNXM735438 + MNXM1103706 → 3 H2O + 2 MNXM5 + MNXM39206  (cytosol_2)
   Genes: HLX44_RS10585 or HLX44_RS13630 or HLX44_RS16790

15915. MNXR112429_c2
   MNXM1 + MNXM1104266 + MNXM734991 → MNXM727276 + MNXM2844  (cytosol_2)
   Genes: HLX44_RS15945

15916. MNXR136032_c2
   MNXM3 + MNXM727276 + MNXM65318 → MNXM11 + MNXM728294 + MNXM90369  (cytosol_2)
   Genes: HLX44_RS04150 or HLX44_RS04220 or HLX44_RS09055 or HLX44_RS14605 or HLX44_RS14965 or HLX44_RS19720

15917. MNXR190231_c2
   MNXM3 + MNXM236 + MNXM727276 → MNXM1 + MNXM11 + MNXM728294 + MNXM1104352  (cytosol_2)
   Genes: HLX44_RS04150 or HLX44_RS04220 or HLX44_RS09055 or HLX44_RS14605 or HLX44_RS14965 or HLX44_RS19720

15918. MNXR173151_c2
   MNXM1 + MNXM738702 + MNXM112 → MNXM5 + MNXM1233  (cytosol_2)
   Genes: HLX44_RS10420

15919. MNXR191940_c2
   MNXM1 + MNXM738702 + MNXM1108175 → MNXM5 + MNXM1233  (cytosol_2)
   Genes: HLX44_RS10420

15920. MNXR173257_c2
   2 H2O + MNXM1 + MNXM6272 → MNXM729302 + MNXM331  (cytosol_2)
   Genes: HLX44_RS15625

15921. MNXR146662_c2
   MNXM3 + MNXM331 + MNXM732162 → MNXM1 + MNXM40333 + MNXM9 + MNXM741611  (cytosol_2)
   Genes: HLX44_RS17240

15922. MNXR173339_c2
   2 H2O + MNXM1 + MNXM5613 → MNXM1105731 + MNXM729302  (cytosol_2)
   Genes: HLX44_RS15625

15923. MNXR152193_c2
   MNXM1105731 + MNXM737825 → H2O + MNXM88338  (cytosol_2)
   Genes: HLX44_RS01055 or HLX44_RS10305 or HLX44_RS14005 or HLX44_RS19790

15924. MNXR189592_c2
   H2O + MNXM88338 → MNXM1104679 + MNXM88341  (cytosol_2)

15925. MNXR151761_c2
   MNXM3 + MNXM1104679 + MNXM739165 → MNXM1 + MNXM40333 + MNXM9 + MNXM740296  (cytosol_2)
   Genes: HLX44_RS05440

15926. MNXR173359_c2
   MNXM1 + MNXM1104266 + MNXM733231 → MNXM26 + MNXM3159  (cytosol_2)
   Genes: HLX44_RS10945

15927. MNXR116529_c2_r
   MNXM26 + MNXM3159 → MNXM1 + MNXM1104266 + MNXM733230  (cytosol_2)
   Genes: HLX44_RS10945

15928. MNXR188856_c2
   MNXM1104266 + MNXM124 → MNXM1 + MNXM727276 + MNXM501  (cytosol_2)
   Genes: HLX44_RS15485

15929. MNXR109033_c2
   H2O + 2 MNXM1 + MNXM1015 → MNXM13 + MNXM729302 + MNXM162802  (cytosol_2)
   Genes: HLX44_RS06610 or HLX44_RS17120

15930. MNXR173403_c2
   H2O + 2 MNXM1 + MNXM1015 → MNXM13 + MNXM729302 + MNXM732376  (cytosol_2)
   Genes: HLX44_RS06610 or HLX44_RS17120

15931. MNXR151409_c2
   MNXM20 + MNXM732376 → MNXM741173 + MNXM305  (cytosol_2)
   Genes: HLX44_RS05075

15932. MNXR151409_c2_r
   MNXM741173 + MNXM305 → MNXM20 + MNXM732376  (cytosol_2)
   Genes: HLX44_RS05075

15933. MNXR107300_c2
   MNXM20 + MNXM279 → MNXM741173 + MNXM1887  (cytosol_2)
   Genes: HLX44_RS00445 or HLX44_RS05085 or HLX44_RS14085 or HLX44_RS16870 or HLX44_RS19465 or HLX44_RS21550 or HLX44_RS22855

15934. MNXR107300_c2_r
   MNXM741173 + MNXM1887 → MNXM20 + MNXM279  (cytosol_2)
   Genes: HLX44_RS00445 or HLX44_RS05085 or HLX44_RS14085 or HLX44_RS16870 or HLX44_RS19465 or HLX44_RS21550 or HLX44_RS22855

15935. MNXR95904_c2
   MNXM20 + MNXM792 → MNXM741173 + MNXM1410  (cytosol_2)
   Genes: HLX44_RS03970 or HLX44_RS05075

15936. MNXR102248_c2
   H2O + MNXM8 + MNXM1410 → 2 MNXM1 + MNXM10 + MNXM1021  (cytosol_2)
   Genes: HLX44_RS16320

15937. MNXR123164_c2
   MNXM1 + MNXM738783 → MNXM13 + MNXM1106156  (cytosol_2)
   Genes: HLX44_RS03785 or HLX44_RS13355 and HLX44_RS14630 or HLX44_RS18790

15938. MNXR112630_c2
   MNXM1 + MNXM738702 + MNXM735438 + MNXM10714 → H2O + MNXM5 + MNXM10344  (cytosol_2)
   Genes: HLX44_RS17015

15939. MNXR112800_c2
   2 MNXM1 + 2 MNXM738702 + MNXM19347 → 2 H2O + 2 MNXM5 + MNXM1093360  (cytosol_2)
   Genes: HLX44_RS09345

15940. MNXR112828_c2
   MNXM1 + MNXM738702 + MNXM735438 + MNXM735258 → H2O + MNXM5 + MNXM15767  (cytosol_2)
   Genes: HLX44_RS10380

15941. MNXR112829_c2
   MNXM1 + MNXM738702 + MNXM735438 + MNXM735258 → H2O + MNXM5 + MNXM10605  (cytosol_2)
   Genes: HLX44_RS10380

15942. MNXR112830_c2
   MNXM1 + MNXM738702 + MNXM735438 + MNXM10605 → H2O + MNXM5 + MNXM15768  (cytosol_2)
   Genes: HLX44_RS10380

15943. MNXR112831_c2
   MNXM1 + MNXM738702 + MNXM735438 + MNXM735258 → H2O + MNXM5 + MNXM15762  (cytosol_2)
   Genes: HLX44_RS10380

15944. MNXR102286_c2
   MNXM1 + MNXM738702 + MNXM735438 + MNXM735258 → H2O + MNXM5 + MNXM8257  (cytosol_2)
   Genes: HLX44_RS10380

15945. MNXR104052_c2
   MNXM1 + MNXM738702 + MNXM735438 + MNXM8204 → H2O + MNXM5 + MNXM9729  (cytosol_2)
   Genes: HLX44_RS10380

15946. MNXR104054_c2
   MNXM1 + MNXM738702 + MNXM735438 + MNXM13085 → H2O + MNXM5 + MNXM13488  (cytosol_2)
   Genes: HLX44_RS10380

15947. MNXR112845_c2
   MNXM1 + MNXM738702 + MNXM735438 + MNXM5537 → H2O + MNXM5 + MNXM10162  (cytosol_2)
   Genes: HLX44_RS10380

15948. MNXR112851_c2
   MNXM1 + MNXM1104890 + MNXM4356 → MNXM1102128 + MNXM19914  (cytosol_2)
   Genes: HLX44_RS21040

15949. MNXR112864_c2
   MNXM1 + MNXM738702 + MNXM735438 + MNXM8204 → H2O + MNXM5 + MNXM10421  (cytosol_2)
   Genes: HLX44_RS10380

15950. MNXR112865_c2
   MNXM1 + MNXM738702 + MNXM735438 + MNXM8204 → H2O + MNXM5 + MNXM10395  (cytosol_2)
   Genes: HLX44_RS10380

15951. MNXR177766_c2
   2 MNXM1 + MNXM1168 + 2 MNXM169 → H2O + MNXM606 + 2 MNXM178  (cytosol_2)
   Genes: HLX44_RS12990

15952. MNXR192291_c2
   H2O + MNXM606 + MNXM1105930 → 2 MNXM1 + MNXM1168 + MNXM1107626  (cytosol_2)
   Genes: HLX44_RS12990

15953. MNXR192291_c2_r
   2 MNXM1 + MNXM1168 + MNXM1107626 → H2O + MNXM606 + MNXM1105930  (cytosol_2)
   Genes: HLX44_RS12990

15954. MNXR145182_c2
   MNXM1168 + MNXM727373 → H2O + MNXM606 + MNXM727363  (cytosol_2)
   Genes: HLX44_RS12990

15955. MNXR145133_c2_r
   2 MNXM490899 + MNXM727363 → MNXM729383 + MNXM727373  (cytosol_2)
   Genes: HLX44_RS01500

15956. MNXR135185_c2_r
   MNXM729383 + MNXM18682 → 2 MNXM490899 + MNXM6293  (cytosol_2)
   Genes: HLX44_RS01500

15957. MNXR147201_c2
   MNXM490899 + MNXM381 → MNXM683 + MNXM730665  (cytosol_2)
   Genes: HLX44_RS03170

15958. MNXR147201_c2_r
   MNXM683 + MNXM730665 → MNXM490899 + MNXM381  (cytosol_2)
   Genes: HLX44_RS03170

15959. MNXR150354_c2_r
   MNXM1 + MNXM276 + MNXM381 → MNXM738804 + MNXM730326  (cytosol_2)
   Genes: HLX44_RS02730

15960. MNXR150354_c2
   MNXM738804 + MNXM730326 → MNXM1 + MNXM276 + MNXM381  (cytosol_2)
   Genes: HLX44_RS02730

15961. MNXR145493_c2
   MNXM1 + MNXM731940 → MNXM13 + MNXM727677  (cytosol_2)
   Genes: HLX44_RS03785 or HLX44_RS13355

15962. MNXR152849_c2_r
   MNXM727276 + MNXM727677 → MNXM1104266 + MNXM740696  (cytosol_2)
   Genes: HLX44_RS01945 or HLX44_RS01940 or HLX44_RS01940 or HLX44_RS01950 or HLX44_RS04705 or HLX44_RS04710 or HLX44_RS06945 or HLX44_RS06950 or HLX44_RS15970 or HLX44_RS16270 or HLX44_RS16275 or HLX44_RS16280 or HLX44_RS21925 and HLX44_RS01940 or HLX44_RS01950 or HLX44_RS04715 or HLX44_RS06940 or HLX44_RS16310 and HLX44_RS04150 or HLX44_RS03790 or HLX44_RS04220 or HLX44_RS09055 or HLX44_RS14605 or HLX44_RS14965 or HLX44_RS15980 or HLX44_RS19760 or HLX44_RS19720

15963. MNXR188858_c2
   MNXM1104266 + MNXM124 → MNXM1 + MNXM727276 + MNXM1679  (cytosol_2)
   Genes: HLX44_RS15485

15964. MNXR112247_c2
   MNXM1 + MNXM83 + MNXM1102546 → MNXM11 + MNXM7283  (cytosol_2)
   Genes: HLX44_RS07480

15965. MNXR112248_c2
   MNXM83 + MNXM7283 → MNXM1 + MNXM11 + MNXM7286  (cytosol_2)
   Genes: HLX44_RS07480

15966. MNXR184212_c2
   2 MNXM1 + 2 MNXM732620 + MNXM53152 → 4 H2O + 2 MNXM13 + MNXM78362  (cytosol_2)
   Genes: HLX44_RS14105

15967. MNXR134798_c2
   H2O + MNXM1103344 + MNXM78362 → MNXM1 + MNXM11 + MNXM727785  (cytosol_2)
   Genes: HLX44_RS17065 and HLX44_RS08810

15968. rxn90015_c2
   MNXM1 + MNXM1103553 + MNXM39 → H2O + MNXM13 + MNXM344  (cytosol_2)
   Genes: HLX44_RS09840

15969. MNXR145803_c2
   H2O + MNXM344 → MNXM1 + MNXM11 + MNXM736654  (cytosol_2)
   Genes: HLX44_RS18280

15970. rxn90016_c2
   MNXM1 + MNXM39 + MNXM1101474 → H2O + MNXM13 + MNXM452  (cytosol_2)
   Genes: HLX44_RS09840

15971. MNXR97822_c2
   H2O + MNXM452 → MNXM1 + MNXM11 + MNXM234  (cytosol_2)
   Genes: HLX44_RS06920 or HLX44_RS15380

15972. rxn90072_c2
   MNXM1 + MNXM39 → MNXM13 + MNXM1108018  (cytosol_2)
   Genes: HLX44_RS05120 or HLX44_RS12605 and HLX44_RS16065

15973. MNXR192665_c2
   MNXM1 + MNXM66 + MNXM1105937 → MNXM1105762 + MNXM77  (cytosol_2)
   Genes: HLX44_RS11835

15974. MNXR146493_c2
   MNXM1105762 + MNXM232 → MNXM1105936 + MNXM191  (cytosol_2)
   Genes: HLX44_RS14980

15975. MNXR146494_c2
   MNXM1105762 + MNXM232 → MNXM1 + MNXM191 + MNXM1105937  (cytosol_2)
   Genes: HLX44_RS15010

15976. MNXR192660_c2
   MNXM1 + MNXM25 + MNXM1105937 → MNXM1105762 + MNXM737340  (cytosol_2)
   Genes: HLX44_RS15010

15977. MNXR192397_c2_r
   MNXM1105762 + MNXM1106007 → MNXM1 + MNXM1093479 + MNXM1105937  (cytosol_2)

15978. MNXR192608_c2
   MNXM114 + MNXM1105937 → MNXM1105762 + MNXM1105060  (cytosol_2)
   Genes: HLX44_RS04535

15979. MNXR192389_c2_r
   MNXM1105762 + MNXM1104661 → MNXM1 + MNXM1104435 + MNXM1105937  (cytosol_2)

15980. MNXR96481_c2
   2 MNXM1 + MNXM742 → MNXM13 + MNXM729302  (cytosol_2)

15981. MNXR134898_c2
   MNXM1 + MNXM738702 + MNXM9695 → MNXM5 + MNXM9694  (cytosol_2)
   Genes: HLX44_RS05330

15982. MNXR134899_c2
   MNXM9694 → H2O + MNXM8019  (cytosol_2)
   Genes: HLX44_RS05170 and HLX44_RS15835

15983. MNXR134899_c2_r
   H2O + MNXM8019 → MNXM9694  (cytosol_2)
   Genes: HLX44_RS05170 and HLX44_RS15835

15984. MNXR134919_c2
   MNXM1 + MNXM738702 + MNXM9656 → MNXM5 + MNXM9654  (cytosol_2)
   Genes: HLX44_RS05330

15985. MNXR136233_c2
   2 MNXM1 + MNXM11395 → MNXM13 + MNXM7306  (cytosol_2)
   Genes: HLX44_RS18655

15986. MNXR134927_c2
   MNXM1 + MNXM738702 + MNXM9701 → MNXM5 + MNXM9699  (cytosol_2)
   Genes: HLX44_RS05330

15987. MNXR136232_c2
   2 MNXM1 + MNXM11361 → MNXM13 + MNXM7295  (cytosol_2)
   Genes: HLX44_RS18655

15988. MNXR134873_c2
   MNXM1 + MNXM738702 + MNXM9684 → MNXM5 + MNXM9682  (cytosol_2)
   Genes: HLX44_RS05330

15989. MNXR134874_c2
   MNXM9682 → H2O + MNXM8015  (cytosol_2)
   Genes: HLX44_RS05170 and HLX44_RS15835

15990. MNXR134874_c2_r
   H2O + MNXM8015 → MNXM9682  (cytosol_2)
   Genes: HLX44_RS05170 and HLX44_RS15835

15991. MNXR134877_c2
   MNXM1 + MNXM738702 + MNXM9700 → MNXM5 + MNXM9698  (cytosol_2)
   Genes: HLX44_RS05330

15992. MNXR134894_c2
   MNXM1 + MNXM738702 + MNXM9671 → MNXM5 + MNXM9670  (cytosol_2)
   Genes: HLX44_RS05330

15993. MNXR136231_c2
   2 MNXM1 + MNXM11397 → MNXM13 + MNXM7307  (cytosol_2)
   Genes: HLX44_RS18655

15994. MNXR134902_c2
   MNXM1 + MNXM738702 + MNXM9707 → MNXM5 + MNXM9706  (cytosol_2)
   Genes: HLX44_RS05330

15995. MNXR144963_c2
   MNXM1 + MNXM29 + MNXM741253 → MNXM13 + MNXM740461  (cytosol_2)
   Genes: HLX44_RS13240 or HLX44_RS13235

15996. MNXR136230_c2
   2 MNXM1 + MNXM11399 → MNXM13 + MNXM7308  (cytosol_2)
   Genes: HLX44_RS18655

15997. MNXR136229_c2
   2 MNXM1 + MNXM11359 → MNXM13 + MNXM7294  (cytosol_2)
   Genes: HLX44_RS18655

15998. MNXR135827_c2
   2 MNXM1 + MNXM66 + MNXM728537 → MNXM740696 + MNXM732966  (cytosol_2)
   Genes: HLX44_RS07785

15999. MNXR136208_c2
   MNXM1106160 + MNXM732966 → MNXM727276 + MNXM731669  (cytosol_2)

16000. MNXR191000_c2
   MNXM3 + MNXM402 + MNXM727276 → MNXM1 + MNXM11 + MNXM728294 + MNXM1104435  (cytosol_2)
   Genes: HLX44_RS04150 or HLX44_RS04220 or HLX44_RS09055 or HLX44_RS14605 or HLX44_RS14965 or HLX44_RS19720

16001. MNXR136228_c2
   2 MNXM1 + MNXM11393 → MNXM13 + MNXM7305  (cytosol_2)
   Genes: HLX44_RS18655

16002. MNXR95530_c2
   MNXM1 + MNXM738702 + MNXM1384 → MNXM5 + MNXM9 + MNXM1062  (cytosol_2)
   Genes: HLX44_RS03860

16003. MNXR147776_c2
   MNXM9 + MNXM1106022 → MNXM1137670 + MNXM1106066  (cytosol_2)
   Genes: HLX44_RS13425

16004. MNXR110947_c2
   MNXM9 + MNXM736546 → MNXM1137670 + MNXM1106066  (cytosol_2)
   Genes: HLX44_RS13425

16005. MNXR134791_c2
   MNXM9 + MNXM1106022 → MNXM1137670 + MNXM1106068  (cytosol_2)
   Genes: HLX44_RS13425

16006. MNXR173221_c2
   MNXM9 + MNXM1106000 → MNXM1105027 + MNXM1106066  (cytosol_2)
   Genes: HLX44_RS13425

16007. MNXR191843_c2
   MNXM1105027 → MNXM1105810  (cytosol_2)
   Genes: HLX44_RS19505

16008. MNXR146754_c2
   MNXM1105027 → MNXM729613  (cytosol_2)
   Genes: HLX44_RS14310

16009. MNXR173094_c2_r
   MNXM729613 → MNXM1105026  (cytosol_2)
   Genes: HLX44_RS14310

16010. MNXR134274_c2_r
   MNXM1105026 → MNXM1137670  (cytosol_2)
   Genes: HLX44_RS12070

16011. MNXR173330_c2_r
   MNXM1105026 + MNXM736965 → MNXM1107192 + MNXM1106720  (cytosol_2)
   Genes: HLX44_RS06400 or HLX44_RS13935

16012. MNXR173331_c2
   MNXM1107192 + MNXM1106720 → MNXM1105027 + MNXM736965  (cytosol_2)
   Genes: HLX44_RS06400 or HLX44_RS13935

16013. MNXR191954_c2
   MNXM3 + MNXM1105027 → MNXM1 + MNXM40333 + MNXM1105855  (cytosol_2)
   Genes: HLX44_RS13090

16014. MNXR192017_c2_r
   MNXM1105855 → MNXM1106065  (cytosol_2)

16015. MNXR192017_c2
   MNXM1106065 → MNXM1105855  (cytosol_2)

16016. MNXR192018_c2
   MNXM1106065 → MNXM1105858  (cytosol_2)
   Genes: HLX44_RS17700

16017. MNXR191089_c2_r
   MNXM1105858 + MNXM1106164 → H2O + MNXM11605  (cytosol_2)
   Genes: HLX44_RS06550

16018. MNXR191089_c2
   H2O + MNXM11605 → MNXM1105858 + MNXM1106164  (cytosol_2)
   Genes: HLX44_RS06550

16019. MNXR192018_c2_r
   MNXM1105858 → MNXM1106065  (cytosol_2)
   Genes: HLX44_RS17700

16020. MNXR145962_c2_r
   MNXM1105858 → MNXM1106068  (cytosol_2)
   Genes: HLX44_RS11840

16021. MNXR145486_c2
   MNXM3 + MNXM1106164 + MNXM90881 → MNXM1 + MNXM11 + MNXM728294 + MNXM741246  (cytosol_2)
   Genes: HLX44_RS18150

16022. MNXR134869_c2
   MNXM1 + MNXM738702 + MNXM9655 → MNXM5 + MNXM9653  (cytosol_2)
   Genes: HLX44_RS05330

16023. MNXR134923_c2
   MNXM1 + MNXM738702 + MNXM9685 → MNXM5 + MNXM9683  (cytosol_2)
   Genes: HLX44_RS05330

16024. MNXR114610_c2
   2 MNXM1 + MNXM1101289 + MNXM2758 → MNXM11 + MNXM13 + MNXM662  (cytosol_2)
   Genes: HLX44_RS14320

16025. MNXR104823_c2
   H2O + MNXM662 → MNXM9 + MNXM730135  (cytosol_2)
   Genes: HLX44_RS02060 or HLX44_RS08390

16026. MNXR104901_c2
   H2O + MNXM730135 → MNXM1 + MNXM1104899 + MNXM962  (cytosol_2)
   Genes: HLX44_RS11425

16027. MNXR113383_c2
   H2O + MNXM1 + MNXM4998 → MNXM729302 + MNXM1104899  (cytosol_2)
   Genes: HLX44_RS03625 and HLX44_RS11425

16028. MNXR190076_c2
   MNXM1 + MNXM726092 + MNXM3054 → H2O + MNXM728294 + MNXM1104368  (cytosol_2)
   Genes: HLX44_RS02265

16029. MNXR114873_c2
   MNXM1103553 + MNXM1104368 → MNXM11 + MNXM11740  (cytosol_2)
   Genes: HLX44_RS02275

16030. MNXR140619_c2
   MNXM1 + MNXM1104368 + MNXM1193 → H2O + MNXM1101269  (cytosol_2)
   Genes: HLX44_RS02275

16031. MNXR140619_c2_r
   H2O + MNXM1101269 → MNXM1 + MNXM1104368 + MNXM1193  (cytosol_2)
   Genes: HLX44_RS02275

16032. MNXR176056_c2
   MNXM1 + MNXM738702 + MNXM727019 → MNXM5 + MNXM727159  (cytosol_2)
   Genes: HLX44_RS03590

16033. MNXR150756_c2
   MNXM1 + MNXM738702 + MNXM725938 → MNXM5 + MNXM725916  (cytosol_2)
   Genes: HLX44_RS07790 or HLX44_RS05330

16034. MNXR145844_c2
   MNXM725916 → H2O + MNXM727024  (cytosol_2)
   Genes: HLX44_RS05170 and HLX44_RS15835

16035. MNXR117067_c2
   4 MNXM1 + MNXM735438 + 4 MNXM2255 → 2 H2O + 4 MNXM3654  (cytosol_2)
   Genes: HLX44_RS13505

16036. MNXR117066_c2
   6 H2O + MNXM735438 + 4 MNXM3654 → 12 MNXM1 + 4 MNXM12197  (cytosol_2)
   Genes: HLX44_RS13505

16037. MNXR117066_c2_r
   12 MNXM1 + 4 MNXM12197 → 6 H2O + MNXM735438 + 4 MNXM3654  (cytosol_2)
   Genes: HLX44_RS13505

16038. MNXR117067_c2_r
   2 H2O + 4 MNXM3654 → 4 MNXM1 + MNXM735438 + 4 MNXM2255  (cytosol_2)
   Genes: HLX44_RS13505

16039. MNXR108046_c2_r
   H2O + MNXM1 + MNXM957 → MNXM1714  (cytosol_2)
   Genes: none (spontaneous)

16040. MNXR108046_c2
   MNXM1714 → H2O + MNXM1 + MNXM957  (cytosol_2)
   Genes: none (spontaneous)